Path2Models BMID000000142621: Carbon fixation in photosynthetic organisms
Organism: Thermacetogenium phaeum (strain ATCC BAA-254 / DSM 12270 / PB)
13 reactions and 13 genes.
The model assigns no subsystems; reactions are grouped by the KEGG pathway of their KEGG reaction, so a group may be only a fragment of its pathway. Arrows are two-way because the pipeline did not curate directions.

reaction | equation | compartment | EC | gene rule | PMID
MNXR2184_i: D-fructose-1,6-bisphosphate D-glyceraldehyde-3-phosphate-lyase (glycerone-phosphate-forming) | D-fructofuranose 1,6-bisphosphate(4-) <=> D-glyceraldehyde 3-phosphate + glycerone phosphate | intracellular | 4.1.2.13 | Tph_c05320 or Tph_c27830 | -
MNXR2549_i: D-glyceraldehyde-3-phosphate:NAD+ oxidoreductase (phosphorylating) | H(+) + NADH(2-) + 3-phosphonato-D-glyceroyl phosphate(4-) <=> D-glyceraldehyde 3-phosphate + NAD(+) + phosphate | intracellular | 1.2.1.12, 1.2.1.13, 1.2.1.59 | Tph_c06740 | -
MNXR5115_i: D-glyceraldehyde-3-phosphate aldose-ketose-isomerase | glycerone phosphate <=> D-glyceraldehyde 3-phosphate | intracellular | 5.3.1.1 | Tph_c06760 | -
MNXR56324_i: Sedoheptulose-7-phosphate:D-glyceraldehyde-3-phosphate glycolaldehyde transferase | sedoheptulose 7-phosphate(2-) + D-glyceraldehyde 3-phosphate <=> D-xylulose 5-phosphate(2-) + D-ribose 5-phosphate | intracellular | 2.2.1.1 | Tph_c06510 or Tph_c06520 | -
MNXR55894_i: D-ribose-5-phosphate aldose-ketose-isomerase | D-ribulose 5-phosphate(2-) <=> D-ribose 5-phosphate | intracellular | 5.3.1.20, 5.3.1.6 | Tph_c27500 | -
MNXR4653_i: D-Ribulose-5-phosphate 3-epimerase | D-xylulose 5-phosphate(2-) <=> D-ribulose 5-phosphate(2-) | intracellular | 5.1.3.1 | Tph_c14210 | -
MNXR35646_i: D-Fructose 6-phosphate:D-glyceraldehyde-3-phosphate glycolaldehyde transferase | D-xylulose 5-phosphate(2-) + D-erythrose 4-phosphate(2-) <=> D-glyceraldehyde 3-phosphate + beta-D-fructofuranose 6-phosphate(2-) | intracellular | 2.2.1.1 | Tph_c06510 or Tph_c06520 | -
MNXR2550_i: D-glyceraldehyde-3-phosphate:NADP+ oxidoreductase (phosphorylating) | H(+) + 3-phosphonato-D-glyceroyl phosphate(4-) + NADPH <=> NADP(+) + D-glyceraldehyde 3-phosphate + phosphate | intracellular | 1.2.1.13, 1.2.1.59 | Tph_c06740 | -
MNXR39683_i: D-Fructose-1,6-bisphosphate 1-phosphohydrolase | H2O + D-fructofuranose 1,6-bisphosphate(4-) <=> beta-D-fructofuranose 6-phosphate(2-) + phosphate | intracellular | 3.1.3.11 | Tph_c05320 or Tph_c09380 | -
MNXR3470_i: (S)-malate:NAD+ oxidoreductase (decarboxylating) | NAD(+) + (S)-malate <=> NADH(2-) + CO(2) + pyruvate | intracellular | 1.1.1.38, 1.1.1.39, 1.1.1.40, 4.1.1.3 | Tph_c13240 or Tph_c27610 | -
MNXR4389_i: ATP:pyruvate,phosphate phosphotransferase | pyruvate + ATP + phosphate <=> H(+) + diphosphate(3-) + AMP + phosphoenolpyruvate | intracellular | 2.7.9.1 | Tph_c05800 | -
MNXR2186_i: Sedoheptulose 1,7-bisphosphate D-glyceraldehyde-3-phosphate-lyase | D-erythrose 4-phosphate(2-) + glycerone phosphate <=> sedoheptulose 1,7-bisphosphate(4-) | intracellular | 4.1.2.-, 4.1.2.13 | Tph_c05320 or Tph_c27830 | -
MNXR4189_i: ATP:3-phospho-D-glycerate 1-phosphotransferase | 3-phosphonato-D-glyceroyl phosphate(4-) + ADP <=> 3-phospho-D-glycerate + ATP | intracellular | 2.7.2.3 | Tph_c06750 | -